# Metabolic pathways - Agrobacterium rubi (part 7 of 9)
KEGG pathway arui01100
Organism: Agrobacterium rubi (Prokaryotes > Bacteria > Alphaproteobacteria > Agrobacterium)
Genes are placed on KEGG's reference pathway by orthology. The organism may not use every step.

Further reactions
- alpha-D-Ribose 1-phosphate <=> D-Ribose 5-phosphate (R01057, EC 5.4.2.2, 5.4.2.7). Catalysed by phosphoglucomutase: G6M88_05480; phosphopentomutase: G6M88_08710.
- UMP <=> UTP. UTP + H2O <=> UMP + Diphosphate (R00662, EC 3.6.1.9, 3.6.1.-). Catalysed by nucleoside triphosphate diphosphatase: mazG; nucleoside triphosphate pyrophosphatase: G6M88_07545, G6M88_10050.
- UMP <=> Uridine. UMP + H2O <=> Uridine + Orthophosphate (R00963, EC 3.1.3.5). Catalysed by 5'/3'-nucleotidase: surE; 5'-nucleotidase / UDP-sugar diphosphatase: G6M88_05330.
- UMP <=> Uracil. UMP + Diphosphate <=> Uracil + 5-Phospho-alpha-D-ribose 1-diphosphate (R00966, EC 2.4.2.9). Catalysed by uracil phosphoribosyltransferase: upp (G6M88_08720).
- Riboflavin <=> FMN. FMN + H2O <=> Riboflavin + Orthophosphate (R00548, EC 3.1.3.2). Catalysed by 4-phytase / acid phosphatase: G6M88_09665.
- Thiamin diphosphate <=> Thiamin monophosphate. Thiamin diphosphate + H2O <=> Thiamin monophosphate + Orthophosphate (R00615, EC 3.6.1.-). Catalysed by ribosome biogenesis GTPase / thiamine phosphate phosphatase: rsgA.
- Thiamin diphosphate <=> Thiamin triphosphate. Thiamin diphosphate + ADP <=> Thiamin triphosphate + AMP (R11319, EC 2.7.4.3). Catalysed by adenylate kinase: G6M88_13380.
- Inositol 1-phosphate <=> myo-Inositol. Inositol 1-phosphate + H2O <=> myo-Inositol + Orthophosphate (R01185, EC 3.1.3.25). Catalysed by myo-inositol-1(or 4)-monophosphatase: G6M88_05100, G6M88_10510, G6M88_18520, G6M88_25055.
- myo-Inositol <=> 2,4,6/3,5-Pentahydroxycyclohexanone. myo-Inositol + NAD+ <=> 2,4,6/3,5-Pentahydroxycyclohexanone + NADH + H+ (R01183, EC 1.1.1.18). Catalysed by myo-inositol 2-dehydrogenase / D-chiro-inositol 1-dehydrogenase: iolG (G6M88_20065).
- 2,4,6/3,5-Pentahydroxycyclohexanone <=> 3D-3,5/4-Trihydroxycyclohexane-1,2-dione. 2,4,6/3,5-Pentahydroxycyclohexanone <=> 3D-3,5/4-Trihydroxycyclohexane-1,2-dione + H2O (R02782, EC 4.2.1.44). Catalysed by inosose dehydratase: iolE (G6M88_20415).
- 3D-3,5/4-Trihydroxycyclohexane-1,2-dione <=> 5-Deoxy-D-glucuronate. 3D-3,5/4-Trihydroxycyclohexane-1,2-dione + H2O <=> 5-Deoxy-D-glucuronate (R08603, EC 3.7.1.22). Catalysed by 3D-(3,5/4)-trihydroxycyclohexane-1,2-dione acylhydrolase (decyclizing): iolD (G6M88_20410).
- 5-Deoxy-D-glucuronate <=> 2-Deoxy-5-keto-D-gluconic acid (R08503, EC 5.3.1.30). Catalysed by 5-deoxy-glucuronate isomerase: iolB (G6M88_20420).
- Links Menaquinol and Menaquinone. 2 Menaquinol + Oxygen + n H+ <=> 2 Menaquinone + 2 H2O + n H+ (R09492, EC 7.1.1.5). Catalysed by cytochrome aa3-600 menaquinol oxidase subunit II: coxB (G6M88_15625).
- Menaquinone <=> Menaquinol. Menaquinone + H+ + NADH <=> Menaquinol + NAD+ (R02964, EC 1.6.5.2). Catalysed by NAD(P)H dehydrogenase (quinone): G6M88_22370; NAD(P)H dehydrogenase (quinone): G6M88_02715.
- 4-Hydroxybenzoate <=> 3,4-Dihydroxybenzoate. 4-Hydroxybenzoate + Oxygen + NADPH + H+ <=> 3,4-Dihydroxybenzoate + NADP+ + H2O (R01298, EC 1.14.13.2). Catalysed by p-hydroxybenzoate 3-monooxygenase: pobA (G6M88_20260).
- 2-Polyprenyl-6-methoxyphenol <=> 2-Polyprenyl-6-methoxy-1,4-benzoquinone. 2-Polyprenyl-6-methoxyphenol + Oxygen <=> 2-Polyprenyl-6-methoxy-1,4-benzoquinone + H2O (R08773, EC 1.14.13.-). Catalysed by 2-octaprenyl-6-methoxyphenol hydroxylase: G6M88_02265, G6M88_07055.
- 2-Polyprenyl-6-methoxy-1,4-benzoquinone <=> 2-Polyprenyl-3-methyl-6-methoxy-1,4-benzoquinone. 2-Polyprenyl-6-methoxy-1,4-benzoquinone + S-Adenosyl-L-methionine <=> 2-Polyprenyl-3-methyl-6-methoxy-1,4-benzoquinone + S-Adenosyl-L-homocysteine (R08774). Catalysed by demethylmenaquinone methyltransferase / 2-methoxy-6-polyprenyl-1,4-benzoquinol methylase: ubiE.
- Links Ubiquinol and Ubiquinone. 2 Ubiquinol + Oxygen + 8 H+ <=> 2 Ubiquinone + 2 H2O + 8 H+ (R11335, EC 7.1.1.3). Catalysed by cytochrome o ubiquinol oxidase subunit II: cyoA (G6M88_08685); cytochrome o ubiquinol oxidase subunit I: cyoB (G6M88_08690).
- Carboxynorspermidine <=> Norspermidine. Carboxynorspermidine <=> Norspermidine + CO2 (R09082, EC 4.1.1.96). Catalysed by carboxynorspermidine decarboxylase: nspC (G6M88_06065).
- meso-2,6-Diaminoheptanedioate <=> UDP-N-acetylmuramoyl-L-alanyl-gamma-D-glutamyl-meso-2,6-diaminopimelate. ATP + UDP-N-acetylmuramoyl-L-alanyl-D-glutamate + meso-2,6-Diaminoheptanedioate <=> ADP + Orthophosphate + UDP-N-acetylmuramoyl-L-alanyl-gamma-D-glutamyl-meso-2,6-diaminopimelate (R02788, EC 6.3.2.13). Catalysed by UDP-N-acetylmuramoyl-L-alanyl-D-glutamate--2,6-diaminopimelate ligase: G6M88_03045.
- UDP-N-acetylmuramoyl-L-alanyl-gamma-D-glutamyl-meso-2,6-diaminopimelate <=> UDP-N-acetylmuramoyl-L-alanyl-D-glutamyl-6-carboxy-L-lysyl-D-alanyl-D-alanine. ATP + UDP-N-acetylmuramoyl-L-alanyl-gamma-D-glutamyl-meso-2,6-diaminopimelate + D-Alanyl-D-alanine <=> ADP + Orthophosphate + UDP-N-acetylmuramoyl-L-alanyl-D-glutamyl-6-carboxy-L-lysyl-D-alanyl-D-alanine (R04617, EC 6.3.2.10). Catalysed by UDP-N-acetylmuramoyl-tripeptide--D-alanyl-D-alanine ligase: G6M88_03040.
- UDP-N-acetylmuramoyl-L-alanyl-D-glutamyl-6-carboxy-L-lysyl-D-alanyl-D-alanine <=> Undecaprenyl-diphospho-N-acetylmuramoyl-L-alanyl-D-glutamyl-meso-2,6-diaminopimeloyl-D-alanyl-D-alanine. UDP-N-acetylmuramoyl-L-alanyl-D-glutamyl-6-carboxy-L-lysyl-D-alanyl-D-alanine + di-trans,poly-cis-Undecaprenyl phosphate <=> UMP + Undecaprenyl-diphospho-N-acetylmuramoyl-L-alanyl-D-glutamyl-meso-2,6-diaminopimeloyl-D-alanyl-D-alanine (R05630, EC 2.7.8.13). Catalysed by phospho-N-acetylmuramoyl-pentapeptide-transferase: G6M88_03035.
- Undecaprenyl-diphospho-N-acetylmuramoyl-L-alanyl-D-glutamyl-meso-2,6-diaminopimeloyl-D-alanyl-D-alanine <=> Undecaprenyl-diphospho-N-acetylmuramoyl-(N-acetylglucosamine)-L-alanyl-D-glutamyl-meso-2,6-diaminopimeloyl-D-alanyl-D-alanine. Undecaprenyl-diphospho-N-acetylmuramoyl-L-alanyl-D-glutamyl-meso-2,6-diaminopimeloyl-D-alanyl-D-alanine + UDP-N-acetyl-alpha-D-glucosamine <=> Undecaprenyl-diphospho-N-acetylmuramoyl-(N-acetylglucosamine)-L-alanyl-D-glutamyl-meso-2,6-diaminopimeloyl-D-alanyl-D-alanine + UDP (R05032, EC 2.4.1.227). Catalysed by UDP-N-acetylglucosamine--N-acetylmuramyl-(pentapeptide) pyrophosphoryl-undecaprenol N-acetylglucosamine transferase: murG (G6M88_03020).
- UDP-glucose <=> D-Glucose 1-phosphate. UDP-glucose + H2O <=> UMP + D-Glucose 1-phosphate (R00287, EC 3.6.1.9). Catalysed by nucleoside triphosphate diphosphatase: mazG.
- Sucrose <=> D-Glucose + D-Fructose. Sucrose + H2O <=> D-Fructose + D-Glucose (R00801, EC 3.2.1.20, 3.2.1.26). Catalysed by alpha-glucosidase: G6M88_04015, G6M88_10175; beta-fructofuranosidase: G6M88_11910.
- Sucrose <=> D-Glucose 1-phosphate. Sucrose + Orthophosphate <=> D-Fructose + D-Glucose 1-phosphate (R00803, EC 2.4.1.7). Catalysed by sucrose phosphorylase: G6M88_25005.
- Cellobiose <=> D-Glucose. Cellobiose + H2O <=> 2 D-Glucose (R00306, EC 3.2.1.21). Catalysed by beta-glucosidase: G6M88_16205; beta-glucosidase: G6M88_19750.
- Cellodextrin <=> Cellobiose. Cellodextrin + (n-2) H2O <=> (n-2) D-Glucose + Cellobiose (R02887, EC 3.2.1.21). Catalysed by beta-glucosidase: G6M88_16205; beta-glucosidase: G6M88_19750.
- beta-D-Glucoside <=> D-Glucose. beta-D-Glucoside + H2O <=> D-Glucose + ROH (R03527, EC 3.2.1.21). Catalysed by beta-glucosidase: G6M88_16205; beta-glucosidase: G6M88_19750.
- D-Glucuronolactone <=> D-Glucarate. D-Glucuronolactone + NAD+ + 2 H2O <=> D-Glucarate + NADH + H+ (R02957, EC 1.2.1.3). Catalysed by aldehyde dehydrogenase (NAD+): G6M88_21665.
- 5-Dehydro-4-deoxy-D-glucarate <=> 2,5-Dioxopentanoate. 5-Dehydro-4-deoxy-D-glucarate <=> 2,5-Dioxopentanoate + H2O + CO2 (R02279, EC 4.2.1.41). Catalysed by 5-dehydro-4-deoxyglucarate dehydratase: kdgD (G6M88_13795).
- 2,5-Dioxopentanoate <=> 2-Oxoglutarate. 2,5-Dioxopentanoate + NAD+ + H2O <=> 2-Oxoglutarate + NADH + H+ (R11768, EC 1.2.1.-). Catalysed by alpha-ketoglutaric semialdehyde dehydrogenase: G6M88_06990.
- L-Gulonate <=> D-Fructuronate. L-Gulonate + NAD+ <=> D-Fructuronate + NADH + H+ (R10848, EC 1.1.1.380). Catalysed by L-gulonate 5-dehydrogenase: G6M88_15670.
- 3-Dehydro-L-gulonate <=> 3-Dehydro-L-gulonate 6-phosphate. 3-Dehydro-L-gulonate + ATP <=> 3-Dehydro-L-gulonate 6-phosphate + ADP (R07127, EC 2.7.1.53). Catalysed by L-xylulokinase: G6M88_17430.
- L-Xylulose <=> L-Xylulose 5-phosphate. ATP + L-Xylulose <=> ADP + L-Xylulose 5-phosphate (R01901, EC 2.7.1.53). Catalysed by L-xylulokinase: G6M88_17430.
- O-Succinyl-L-homoserine <=> L-Homocysteine. O-Succinyl-L-homoserine + Hydrogen sulfide <=> L-Homocysteine + Succinate (R01288, EC 2.5.1.-). Catalysed by O-succinylhomoserine sulfhydrylase: G6M88_09580.
- Indole-3-acetaldehyde <=> Indole-3-acetate. Indole-3-acetaldehyde + NAD+ + H2O <=> Indole-3-acetate + NADH + H+ (R02678, EC 1.2.1.3). Catalysed by aldehyde dehydrogenase (NAD+): G6M88_21665.
- L-Tryptophan <=> (Indol-3-yl)acetamide. L-Tryptophan + Oxygen <=> (Indol-3-yl)acetamide + CO2 + H2O (R00679, EC 1.13.12.3). Catalysed by tryptophan 2-monooxygenase: G6M88_25340.
- (Indol-3-yl)acetamide <=> Indole-3-acetate. (Indol-3-yl)acetamide + H2O <=> Indole-3-acetate + Ammonia (R03096, EC 3.5.1.-). Catalysed by indoleacetamide hydrolase: iaaH (G6M88_25335).
- (Indol-3-yl)acetamide <=> 3-Indoleacetonitrile. (Indol-3-yl)acetamide <=> 3-Indoleacetonitrile + H2O (R04020, EC 4.2.1.84). Catalysed by nitrile hydratase subunit alpha: nthA (G6M88_23275); nitrile hydratase subunit beta: nthB (G6M88_23270).
- 3-Indoleacetonitrile <=> Indole-3-acetate. 3-Indoleacetonitrile + 2 H2O <=> Indole-3-acetate + Ammonia (R03093, EC 3.5.5.1). Catalysed by nitrilase: G6M88_16550.
- 4-Hydroxybenzoyl-CoA <=> 4-Hydroxybenzoate. 4-Hydroxybenzoyl-CoA + H2O <=> 4-Hydroxybenzoate + CoA (R01301, EC 3.1.2.23). Catalysed by 4-hydroxybenzoyl-CoA thioesterase: G6M88_19290.
- 3-Oxoadipyl-CoA <=> 3-Oxoadipate. Succinyl-CoA + 3-Oxoadipate <=> Succinate + 3-Oxoadipyl-CoA (R02990, EC 2.8.3.6). Catalysed by 3-oxoadipate CoA-transferase, alpha subunit: G6M88_20245; 3-oxoadipate CoA-transferase, beta subunit: G6M88_20240.
- 3-Hydroxyanthranilate <=> Cinnavalininate. 2 3-Hydroxyanthranilate + 4 Oxygen <=> Cinnavalininate + 2 Superoxide + 2 Hydrogen peroxide + 2 H+ (R02670, EC 1.11.1.21, 1.11.1.6). Catalysed by catalase: G6M88_17665; catalase-peroxidase: katG.
- Nicotinate D-ribonucleotide <=> Nicotinate. Nicotinate D-ribonucleotide + Diphosphate + ADP + Orthophosphate <=> Nicotinate + 5-Phospho-alpha-D-ribose 1-diphosphate + ATP + H2O + H+ (R01724, EC 6.3.4.21). Catalysed by nicotinate phosphoribosyltransferase: pncB (G6M88_08765).
- Nicotinate <=> Nicotinamide. Nicotinamide + H2O <=> Nicotinate + Ammonia (R01268, EC 3.5.1.19). Catalysed by nicotinamidase/pyrazinamidase: pncA (G6M88_02890).
- Nicotinate D-ribonucleotide <=> Deamino-NAD+. Deamino-NAD+ + H2O <=> AMP + Nicotinate D-ribonucleotide (R03004, EC 3.6.1.22, 3.6.1.9). Catalysed by NAD+ diphosphatase: nudC (G6M88_07885); nucleoside triphosphate diphosphatase: mazG.
- Nicotinate D-ribonucleotide <=> Nicotinate D-ribonucleoside. Nicotinate D-ribonucleotide + H2O <=> Nicotinate D-ribonucleoside + Orthophosphate (R03346, EC 3.1.3.5). Catalysed by 5'/3'-nucleotidase: surE; 5'-nucleotidase / UDP-sugar diphosphatase: G6M88_05330.
- Nicotinate D-ribonucleoside <=> Nicotinate. Nicotinate D-ribonucleoside + Orthophosphate <=> Nicotinate + alpha-D-Ribose 1-phosphate + H+ (R02295, EC 2.4.2.1). Catalysed by purine-nucleoside phosphorylase: G6M88_08150.
- NAD+ <=> NADP+. ATP + NAD+ <=> ADP + NADP+ (R00104, EC 2.7.1.23). Catalysed by NAD+ kinase: G6M88_01075.
- NAD+ <=> NADP+. NADPH + NAD+ <=> NADP+ + NADH (R00112, EC 1.6.1.1). Catalysed by NAD(P) transhydrogenase: sthA (G6M88_01030).
- dGDP <=> dGTP. dGTP + Pyruvate <=> dGDP + Phosphoenolpyruvate (R01858, EC 2.7.1.40). Catalysed by pyruvate kinase: pyk.
- dGDP <=> dGMP. ATP + dGMP <=> ADP + dGDP (R02090, EC 2.7.4.8). Catalysed by guanylate kinase: gmk.
- dCDP <=> dCMP. ATP + dCMP <=> ADP + dCDP (R01665, EC 2.7.4.25). Catalysed by CMP/dCMP kinase: G6M88_18560.
- GDP-mannose <=> GDP-D-mannuronate. GDP-mannose + H2O + 2 NAD+ <=> GDP-D-mannuronate + 2 NADH + 2 H+ (R00880, EC 1.1.1.132). Catalysed by GDP-mannose 6-dehydrogenase: G6M88_17210.
- GDP-D-mannuronate <=> (beta-D-Mannuronate)n. GDP-D-mannuronate + (beta-D-Mannuronate)n <=> (beta-D-Mannuronate)n + GDP (R08692, EC 2.4.1.33). Catalysed by mannuronan synthase: G6M88_17205; mannuronan synthase: G6M88_17200.
- (beta-D-Mannuronate)n <=> (Alginate)n (R08693, EC 5.1.3.37). Catalysed by mannuronan 5-epimerase: G6M88_17190.
- (Alginate)n <=> Oligouronide with 4-deoxy-alpha-L-erythro-hex-4-enopyranuronosyl group (R03706, EC 4.2.2.3). Catalysed by poly(beta-D-mannuronate) lyase: G6M88_17155, G6M88_21135.
- L-Alanine <=> D-Alanine (R00401, EC 5.1.1.1). Catalysed by alanine racemase: alr (G6M88_12725), alr (G6M88_20040).
- 2,3-Dihydroxytoluene <=> 2-Hydroxy-6-keto-2,4-heptadienoate. 2,3-Dihydroxytoluene + Oxygen <=> 2-Hydroxy-6-keto-2,4-heptadienoate (R04089, EC 1.13.11.2). Catalysed by catechol 2,3-dioxygenase: G6M88_11655.
- D-Arginine <=> 5-Guanidino-2-oxopentanoate. D-Arginine + 2-Oxo acid <=> 5-Guanidino-2-oxopentanoate + D-Amino acid (R02924, EC 2.6.1.21). Catalysed by D-alanine transaminase: G6M88_20100.
- L-Arginine <=> 5-Guanidino-2-oxopentanoate. L-Arginine + Pyruvate <=> 5-Guanidino-2-oxopentanoate + L-Alanine (R08197, EC 2.6.1.84). Catalysed by arginine:pyruvate transaminase: G6M88_23055.
- L-Arginine <=> Octopine. Octopine + H2O + Acceptor <=> L-Arginine + Pyruvate + Reduced acceptor (R12707). Catalysed by octopine oxidase subunit A: G6M88_25385; octopine oxidase subunit B: G6M88_25395.
- Indole <=> L-Tryptophan. L-Serine + Indole <=> L-Tryptophan + H2O (R00674, EC 4.2.1.20). Catalysed by tryptophan synthase alpha chain: G6M88_07630; tryptophan synthase beta chain: trpB.
- 3-Dehydroshikimate <=> Shikimate. Shikimate + PQQ <=> 3-Dehydroshikimate + PQQH2 (R02415, EC 1.1.5.8). Catalysed by quinate dehydrogenase (quinone): G6M88_12885.
- 3-Dehydroshikimate <=> Shikimate. Shikimate + NAD+ <=> 3-Dehydroshikimate + NADH + H+ (R06847, EC 1.1.1.24). Catalysed by quinate/shikimate dehydrogenase (NAD+): G6M88_16385.
- Pyridoxal phosphate <=> Pyridoxamine phosphate. Pyridoxamine phosphate + H2O + Oxygen <=> Pyridoxal phosphate + Ammonia + Hydrogen peroxide (R00277, EC 1.4.3.5). Catalysed by pyridoxamine 5'-phosphate oxidase: pdxH.
- Pyridoxamine phosphate <=> Pyridoxamine. ATP + Pyridoxamine <=> ADP + Pyridoxamine phosphate (R02493, EC 2.7.1.35). Catalysed by pyridoxine kinase: pdxY.
- D-Gluconic acid <=> D-Glucono-1,5-lactone. D-Glucono-1,5-lactone + H2O <=> D-Gluconic acid (R01519, EC 3.1.1.17). Catalysed by gluconolactonase: G6M88_17045.
- D-Glucono-1,5-lactone <=> D-Glucose. D-Glucose + Ubiquinone <=> D-Glucono-1,5-lactone + Ubiquinol (R06620, EC 1.1.5.2). Catalysed by quinoprotein glucose dehydrogenase: G6M88_06180.
- D-Gluconic acid <=> 6-Phospho-D-gluconate. ATP + D-Gluconic acid <=> ADP + 6-Phospho-D-gluconate (R01737, EC 2.7.1.12). Catalysed by gluconokinase: G6M88_08600.
- O-Phospho-L-serine <=> L-Cysteine. O-Phospho-L-serine + Hydrogen sulfide <=> L-Cysteine + Orthophosphate (R07274, EC 2.5.1.47). Catalysed by cysteine synthase: cysK, G6M88_13465.
- Thymine <=> Thymidine. Thymidine + Orthophosphate <=> Thymine + 2-Deoxy-D-ribose 1-phosphate (R01570, EC 2.4.2.4). Catalysed by thymidine phosphorylase: deoA (G6M88_08160).
- Thymidine <=> dTMP. ATP + Thymidine <=> ADP + dTMP (R01567, EC 2.7.1.21). Catalysed by thymidine kinase: G6M88_03970.
- dTTP <=> dTMP. dTTP + H2O <=> dTMP + Diphosphate (R11323, EC 3.6.1.9, 3.6.1.-). Catalysed by nucleoside triphosphate diphosphatase: mazG; nucleoside triphosphate pyrophosphatase: G6M88_07545, G6M88_10050.
- Thymidine <=> dTMP. dTMP + H2O <=> Thymidine + Orthophosphate (R01569, EC 3.1.3.5, 3.1.3.89). Catalysed by 5'/3'-nucleotidase: surE; 5'-nucleotidase: G6M88_12590, G6M88_23930; 5'-nucleotidase / UDP-sugar diphosphatase: G6M88_05330.
- 3-Hydroxypimeloyl-CoA <=> 3-Oxopimeloyl-CoA. 3-Hydroxypimeloyl-CoA + NAD+ <=> 3-Oxopimeloyl-CoA + NADH + H+ (R05305, EC 1.1.1.35). Catalysed by 3-hydroxyacyl-CoA dehydrogenase / enoyl-CoA hydratase / 3-hydroxybutyryl-CoA epimerase: G6M88_09695.
- Biotin <=> Biotinyl-5'-AMP. ATP + Biotin <=> Diphosphate + Biotinyl-5'-AMP (R01074, EC 6.3.4.15). Catalysed by BirA family transcriptional regulator, biotin operon repressor / biotin---[acetyl-CoA-carboxylase] ligase: G6M88_13895.
- Biotinyl-5'-AMP <=> Holo-[carboxylase]. Biotinyl-5'-AMP + Apo-[carboxylase] <=> AMP + Holo-[carboxylase] (R05145, EC 6.3.4.15). Catalysed by BirA family transcriptional regulator, biotin operon repressor / biotin---[acetyl-CoA-carboxylase] ligase: G6M88_13895.
- (S)-Allantoin <=> (R)(-)-Allantoin (R03925, EC 5.1.99.3). Catalysed by allantoin racemase: G6M88_16430, G6M88_16975.
- (S)-Ureidoglycine <=> (S)-Ureidoglycolate. (S)-Ureidoglycine + H2O <=> (S)-Ureidoglycolate + Ammonia (R05554, EC 3.5.3.26). Catalysed by (S)-ureidoglycine aminohydrolase: G6M88_20195.
- (S)-Ureidoglycolate <=> Urea. (S)-Ureidoglycolate <=> Glyoxylate + Urea (R00776, EC 4.3.2.3). Catalysed by ureidoglycolate lyase: G6M88_04170.
- Urea-1-carboxylate <=> CO2. Urea-1-carboxylate + H2O <=> 2 CO2 + 2 Ammonia (R00005, EC 3.5.1.54). Catalysed by allophanate hydrolase: atzF (G6M88_16005).
- Urea <=> HCO3-. Urea + 2 H2O <=> HCO3- + 2 Ammonia (R13420, EC 3.5.1.5). Catalysed by urease subunit alpha: ureC (G6M88_04430); urease subunit beta: G6M88_04440; urease subunit gamma: G6M88_04450.
- HCO3- <=> CO2. HCO3- + H+ <=> CO2 + H2O (R10092, EC 4.2.1.1). Catalysed by carbonic anhydrase: G6M88_19545; carbonic anhydrase: G6M88_00415.
- Maltose <=> D-Glucose. Maltose + H2O <=> 2 D-Glucose (R00028, EC 3.2.1.20). Catalysed by alpha-glucosidase: G6M88_04015, G6M88_10175.
- 4a-Hydroxytetrahydrobiopterin <=> Dihydrobiopterin. 4a-Hydroxytetrahydrobiopterin <=> Dihydrobiopterin + H2O (R04734, EC 4.2.1.96). Catalysed by 4a-hydroxytetrahydrobiopterin dehydratase: G6M88_07270.
- Tetrahydrobiopterin <=> 7,8-Dihydrobiopterin. Tetrahydrobiopterin + NADP+ <=> 7,8-Dihydrobiopterin + NADPH + H+ (R11765, EC 1.5.1.3). Catalysed by dihydrofolate reductase: G6M88_02810.
- L-Ornithine <=> L-Proline. L-Ornithine <=> L-Proline + Ammonia (R00671, EC 4.3.1.12). Catalysed by ornithine cyclodeaminase: G6M88_16135.
- Naringenin <=> Naringenin 7-O-beta-D-glucoside. Naringenin 7-O-beta-D-glucoside + H2O <=> Naringenin + beta-D-Glucose (R13081, EC 3.2.1.21). Catalysed by beta-glucosidase: G6M88_16205; beta-glucosidase: G6M88_19750.
- (2R)-3-Sulfolactate <=> 3-Sulfopyruvate. (2R)-3-Sulfolactate + NADP+ <=> 3-Sulfopyruvate + NADPH + H+ (R07137, EC 1.1.1.338). Catalysed by (2R)-3-sulfolactate dehydrogenase (NADP+): G6M88_08520.
- L-2,4-Diaminobutanoate <=> 1,3-Diaminopropane. L-2,4-Diaminobutanoate <=> 1,3-Diaminopropane + CO2 (R07650, EC 4.1.1.86). Catalysed by L-2,4-diaminobutyrate decarboxylase: G6M88_15795.
- (S)-4-Hydroxymandelonitrile <=> Dhurrin. Dhurrin + H2O <=> (S)-4-Hydroxymandelonitrile + beta-D-Glucose (R10035, EC 3.2.1.21). Catalysed by beta-glucosidase: G6M88_16205; beta-glucosidase: G6M88_19750.
- Reduced FMN <=> Dimethylbenzimidazole. Reduced FMN + Oxygen <=> Dimethylbenzimidazole + D-Erythrose 4-phosphate + H2O (R09083, EC 1.13.11.79). Catalysed by 5,6-dimethylbenzimidazole synthase: bluB (G6M88_01215).
- Reduced FMN <=> Prenylated FMNH2. Dimethylallyl phosphate + Reduced FMN <=> Prenylated FMNH2 + Orthophosphate (R11225, EC 2.5.1.129). Catalysed by flavin prenyltransferase: G6M88_15160.
- S-(Hydroxymethyl)glutathione <=> S-Formylglutathione. S-(Hydroxymethyl)glutathione + NAD+ <=> S-Formylglutathione + NADH + H+ (R06983, EC 1.1.1.284). Catalysed by S-(hydroxymethyl)glutathione dehydrogenase / alcohol dehydrogenase: G6M88_00165.
- S-Formylglutathione <=> Formate. S-Formylglutathione + H2O <=> Formate + Glutathione (R00527, EC 3.1.2.12). Catalysed by S-formylglutathione hydrolase: fghA (G6M88_00710).
- D-Galacturonate <=> D-Galactaro-1,5-lactone. D-Galacturonate + NAD+ <=> D-Galactaro-1,5-lactone + NADH + H+ (R10841, EC 1.1.1.203). Catalysed by uronate dehydrogenase: G6M88_13800.
- D-Galactaro-1,5-lactone <=> D-Galactaro-1,4-lactone (R10846, EC 5.4.1.4). Catalysed by D-galactarolactone isomerase: G6M88_08660.
- D-Galactaro-1,4-lactone <=> 5-Dehydro-4-deoxy-D-glucarate (R10847, EC 5.5.1.27). Catalysed by D-galactarolactone cycloisomerase: G6M88_13790.
- Molybdoenzyme molybdenum cofactor <=> Guanylyl molybdenum cofactor. Molybdoenzyme molybdenum cofactor + GTP <=> Guanylyl molybdenum cofactor + Diphosphate (R11581, EC 2.7.7.77). Catalysed by molybdenum cofactor guanylyltransferase: mobA (G6M88_14305).
- Ureidoacrylate <=> Aminoacrylate. Ureidoacrylate + H2O <=> Aminoacrylate + Carbamate (R09980, EC 3.5.1.110). Catalysed by ureidoacrylate peracid hydrolase: rutB.
- 5-Oxoproline <=> L-Glutamate. ATP + 5-Oxoproline + 2 H2O <=> ADP + Orthophosphate + L-Glutamate (R00251, EC 3.5.2.9). Catalysed by 5-oxoprolinase (ATP-hydrolysing) subunit A: G6M88_19565, pxpA (G6M88_20900), G6M88_23540.
- Propanoate <=> Propanoyl-CoA. ATP + Propanoate + CoA <=> AMP + Diphosphate + Propanoyl-CoA (R00925, EC 6.2.1.1). Catalysed by acetyl-CoA synthetase: acs.
- Propanoate <=> Propanoyl phosphate. ATP + Propanoate <=> ADP + Propanoyl phosphate (R01353, EC 2.7.2.1). Catalysed by acetate kinase: G6M88_15075.
- D-Tagatose 6-phosphate <=> D-Fructose 6-phosphate (R11623, EC 5.1.3.40). Catalysed by D-tagatose 6-phosphate 4-epimerase: G6M88_22995, G6M88_23715.
- myo-Inositol 4-phosphate <=> myo-Inositol. myo-Inositol 4-phosphate + H2O <=> myo-Inositol + Orthophosphate (R01186, EC 3.1.3.25). Catalysed by myo-inositol-1(or 4)-monophosphatase: G6M88_05100, G6M88_10510, G6M88_18520, G6M88_25055.
- Glycerone <=> Glycerone phosphate. Phosphoenolpyruvate + Glycerone <=> Pyruvate + Glycerone phosphate (R01012, EC 2.7.1.121). Catalysed by phosphoenolpyruvate---glycerone phosphotransferase subunit DhaK: G6M88_17510, G6M88_17520; phosphoenolpyruvate---glycerone phosphotransferase subunit DhaL: dhaL (G6M88_17515), dhaL (G6M88_17525).
- Glycerone <=> Glycerol. Glycerol + NAD+ <=> Glycerone + NADH + H+ (R01034, EC 1.1.1.6). Catalysed by glycerol dehydrogenase: G6M88_17800.
- 4-Aminobutyraldehyde <=> 4-Aminobutanoate. 4-Aminobutyraldehyde + NADP+ + H2O <=> 4-Aminobutanoate + NADPH + H+ (R01986, EC 1.2.1.3). Catalysed by aldehyde dehydrogenase (NAD+): G6M88_21665.
- 4-Aminobutyraldehyde <=> 4-Aminobutanoate. 4-Aminobutyraldehyde + NAD+ + H2O <=> 4-Aminobutanoate + NADH + H+ (R02549, EC 1.2.1.3). Catalysed by aldehyde dehydrogenase (NAD+): G6M88_21665.
- Putrescine <=> 4-Aminobutyraldehyde. Putrescine + Pyruvate <=> 4-Aminobutyraldehyde + L-Alanine (R08714, EC 2.6.1.113). Catalysed by putrescine---pyruvate transaminase: G6M88_12315.
- Carboxyspermidine <=> Spermidine. Carboxyspermidine <=> Spermidine + CO2 (R09081, EC 4.1.1.96). Catalysed by carboxynorspermidine decarboxylase: nspC.
- 3,4-Dihydroxymandelaldehyde <=> 3,4-Dihydroxyphenylethyleneglycol. 3,4-Dihydroxyphenylethyleneglycol + NAD+ <=> 3,4-Dihydroxymandelaldehyde + NADH + H+ (R04880, EC 1.1.1.1). Catalysed by alcohol dehydrogenase: G6M88_01350, G6M88_03295; S-(hydroxymethyl)glutathione dehydrogenase / alcohol dehydrogenase: G6M88_00165.
- Creatinine <=> Creatine. Creatinine + H2O <=> Creatine (R01884, EC 3.5.2.10). Catalysed by creatinine amidohydrolase: G6M88_05610, G6M88_14525, G6M88_15820, G6M88_21195.
- Creatinine <=> N-Methylhydantoin. Creatinine + H2O <=> N-Methylhydantoin + Ammonia (R02922, EC 3.5.4.21). Catalysed by cytosine/creatinine deaminase: G6M88_16525, G6M88_21170.
- N-Methylhydantoin <=> N-Carbamoylsarcosine. ATP + N-Methylhydantoin + 2 H2O <=> ADP + Orthophosphate + N-Carbamoylsarcosine (R03187, EC 3.5.2.14). Catalysed by N-methylhydantoinase A: G6M88_15880, G6M88_20865, G6M88_23430, G6M88_25410; N-methylhydantoinase B: G6M88_15885, G6M88_20870, G6M88_23425, G6M88_25415.
- L-Glutamate 5-semialdehyde <=> L-Glutamate. L-Glutamate 5-semialdehyde + NAD+ + H2O <=> L-Glutamate + NADH + H+ (R00245, EC 1.2.1.88). Catalysed by RHH-type transcriptional regulator, proline utilization regulon repressor / proline dehydrogenase / delta 1-pyrroline-5-carboxylate dehydrogenase: putA.
- 3'-Phosphoadenylyl sulfate <=> Adenylyl sulfate. 3'-Phosphoadenylyl sulfate + H2O <=> Adenylyl sulfate + Orthophosphate (R00508, EC 3.1.3.7). Catalysed by 3'(2'), 5'-bisphosphate nucleotidase: cysQ (G6M88_04560).
- Galactitol <=> D-Tagatose. Galactitol + NAD+ <=> D-Tagatose + NADH + H+ (R02928, EC 1.1.1.16). Catalysed by galactitol 2-dehydrogenase / sorbitol dehydrogenase: G6M88_23010, G6M88_23660, G6M88_23725.
- D-Tagatose <=> D-Tagatose 6-phosphate. ATP + D-Tagatose <=> ADP + D-Tagatose 6-phosphate (R02927, EC 2.7.1.101). Catalysed by tagatose kinase: G6M88_23000, G6M88_23720.
- D-Galactose <=> D-Galactono-1,4-lactone. D-Galactose + NAD+ <=> D-Galactono-1,4-lactone + NADH + H+ (R01094, EC 1.1.1.48). Catalysed by D-galactose 1-dehydrogenase: G6M88_12895; galactose dehydrogenase: G6M88_10580.
- D-Galactose <=> D-Galactono-1,4-lactone. D-Galactose + NADP+ <=> D-Galactono-1,4-lactone + NADPH + H+ (R01097, EC 1.1.1.120, 1.1.1.48). Catalysed by D-galactose 1-dehydrogenase: G6M88_12895; galactose dehydrogenase: G6M88_10580.
- UDP-L-arabinose <=> UDP-L-arabinofuranose (R09009, EC 5.4.99.9). Catalysed by UDP-galactopyranose mutase: glf, G6M88_19450.
- Arabinan <=> L-Arabinose. Arabinan + H2O <=> Arabinan + L-Arabinose (R01762, EC 3.2.1.55). Catalysed by alpha-L-arabinofuranosidase: G6M88_17015.
- Raffinose <=> Sucrose. Raffinose + H2O <=> D-Galactose + Sucrose (R01103, EC 3.2.1.22). Catalysed by alpha-galactosidase: G6M88_18745, G6M88_18770; alpha-galactosidase: G6M88_21700.
- Raffinose <=> Melibiose. Raffinose + H2O <=> Melibiose + D-Fructose (R02410, EC 3.2.1.26). Catalysed by beta-fructofuranosidase: G6M88_11910.
- Melibiose <=> D-Glucose. Melibiose + H2O <=> D-Galactose + D-Glucose (R01101, EC 3.2.1.22). Catalysed by alpha-galactosidase: G6M88_18745, G6M88_18770; alpha-galactosidase: G6M88_21700.
- Stachyose <=> D-Gal alpha 1->6D-Gal alpha 1->6D-Glucose. Stachyose + H2O <=> D-Gal alpha 1->6D-Gal alpha 1->6D-Glucose + D-Fructose (R03635, EC 3.2.1.26). Catalysed by beta-fructofuranosidase: G6M88_11910.
- D-Gal alpha 1->6D-Gal alpha 1->6D-Glucose <=> D-Galactose. D-Gal alpha 1->6D-Gal alpha 1->6D-Glucose + H2O <=> D-Galactose + Melibiose (R05549, EC 3.2.1.22). Catalysed by alpha-galactosidase: G6M88_18745, G6M88_18770; alpha-galactosidase: G6M88_21700.
- Raffinose <=> Stachyose. Stachyose + H2O <=> Raffinose + D-Galactose (R03634, EC 3.2.1.22). Catalysed by alpha-galactosidase: G6M88_18745, G6M88_18770; alpha-galactosidase: G6M88_21700.
- sn-Glycerol 3-phosphate <=> Glycerone phosphate. sn-Glycerol 3-phosphate + NAD+ <=> Glycerone phosphate + NADH + H+ (R00842, EC 1.1.1.94). Catalysed by glycerol-3-phosphate dehydrogenase (NAD(P)+): G6M88_06700.
- sn-Glycerol 3-phosphate <=> Glycerone phosphate. sn-Glycerol 3-phosphate + NADP+ <=> Glycerone phosphate + NADPH + H+ (R00844, EC 1.1.1.94). Catalysed by glycerol-3-phosphate dehydrogenase (NAD(P)+): G6M88_06700.
- sn-Glycerol 3-phosphate <=> Glycerol. ATP + Glycerol <=> ADP + sn-Glycerol 3-phosphate (R00847, EC 2.7.1.30). Catalysed by glycerol kinase: glpK (G6M88_04090).
- sn-Glycerol 3-phosphate <=> Glycerone phosphate. sn-Glycerol 3-phosphate + FAD <=> Glycerone phosphate + FADH2 (R00848, EC 1.1.5.3). Catalysed by glycerol-3-phosphate dehydrogenase: G6M88_17425, glpD (G6M88_20495).
- sn-Glycerol 3-phosphate <=> 1-Acyl-sn-glycerol 3-phosphate. Acyl phosphate + sn-Glycerol 3-phosphate <=> 1-Acyl-sn-glycerol 3-phosphate + Orthophosphate (R12241, EC 2.3.1.275). Catalysed by acyl phosphate:glycerol-3-phosphate acyltransferase: plsY (G6M88_14015).
- 1,2-Diacyl-sn-glycerol <=> Phosphatidate. ATP + 1,2-Diacyl-sn-glycerol <=> ADP + Phosphatidate (R02240, EC 2.7.1.107). Catalysed by diacylglycerol kinase (ATP): G6M88_01565.
- N-Acetyl-D-glucosamine 6-phosphate <=> D-Glucosamine 6-phosphate. N-Acetyl-D-glucosamine 6-phosphate + H2O <=> D-Glucosamine 6-phosphate + Acetate (R02059, EC 3.5.1.25). Catalysed by N-acetylglucosamine-6-phosphate deacetylase: nagA (G6M88_18830).
- Phytic acid <=> Inositol 1,2,3,5,6-pentakisphosphate. Phytic acid + H2O <=> Inositol 1,2,3,5,6-pentakisphosphate + Orthophosphate (R03372, EC 3.1.3.26). Catalysed by 4-phytase / acid phosphatase: G6M88_09665.
- Lactosylceramide <=> Globotriaosylceramide. H2O + Globotriaosylceramide <=> D-Galactose + Lactosylceramide (R05961, EC 3.2.1.22). Catalysed by alpha-galactosidase: G6M88_18745, G6M88_18770; alpha-galactosidase: G6M88_21700.
- Globotriaosylceramide <=> Globoside. H2O + Globoside <=> N-Acetyl-D-galactosamine + Globotriaosylceramide (R05963, EC 3.2.1.52). Catalysed by hexosaminidase: G6M88_18900.
- GM3 <=> GM2. GM2 + H2O <=> GM3 + N-Acetyl-D-galactosamine (R06004, EC 3.2.1.52). Catalysed by hexosaminidase: G6M88_18900.
- Phosphatidylethanolamine <=> Phosphatidate. Phosphatidylethanolamine + H2O <=> Ethanolamine + Phosphatidate (R02051, EC 3.1.4.4). Catalysed by phospholipase D1/2: G6M88_21905.
- CDP-diacylglycerol <=> Phosphatidylglycerophosphate. CDP-diacylglycerol + sn-Glycerol 3-phosphate <=> CMP + Phosphatidylglycerophosphate (R01801, EC 2.7.8.5). Catalysed by CDP-diacylglycerol---glycerol-3-phosphate 3-phosphatidyltransferase: pgsA (G6M88_12945).
- Cardiolipin <=> Phosphatidylglycerol. 2 Phosphatidylglycerol <=> Cardiolipin + Glycerol (R07390, EC 2.7.8.-). Catalysed by cardiolipin synthase A/B: cls (G6M88_19155).
- Cardiolipin <=> Phosphatidylglycerol. Phosphatidylglycerol + Phosphatidylethanolamine <=> Cardiolipin + Ethanolamine (R11062, EC 2.7.8.-). Catalysed by cardiolipin synthase C: G6M88_01225.
- D-Glucose 6-phosphate <=> D-Glucose. ATP + D-Glucose <=> ADP + D-Glucose 6-phosphate (R00299, EC 2.7.1.2). Catalysed by glucokinase: G6M88_08555.
- D-Glucose 6-phosphate <=> D-Fructose 6-phosphate (R00771, EC 5.3.1.9). Catalysed by glucose-6-phosphate isomerase: pgi.
- D-Ornithine <=> 5-Amino-2-oxopentanoic acid. D-Ornithine + 2-Oxo acid <=> 5-Amino-2-oxopentanoic acid + D-Amino acid (R02459, EC 2.6.1.21). Catalysed by D-alanine transaminase: G6M88_20100.
